SRR9205817.asm1 (Gibbons-Lab/2021_microbiome_course_data): Xylan Metabolism
Organism: an organism or community that the file does not name
4 reactions and 2 genes.
The model file names no subsystems; reactions are grouped by the subsystem or pathway that their identifiers have in BiGG, VMH, KEGG or MetaCyc, so a group may be only a fragment of its pathway.

1. Alpha-glucuronidase, de-branching xylan
   H2O + Xylan (4 backbone units, 1 glcur side chain) <=> D-Glucuronate + Xylotetraose  (cytosol)

2. Exo-xylosidase
   3 H2O + Xylotetraose <=> 4 D-Xylose  (cytosol)
   Genes: k141_10_39 or k141_2_39

3. Exo-xylosidase
   2 H2O + Xylotriose <=> 3 D-Xylose  (cytosol)
   Genes: k141_10_39 or k141_2_39

4. Exo-xylosidase
   H2O + Xylobiose <=> 2 D-Xylose  (cytosol)
   Genes: k141_10_39 or k141_2_39

Genes: k141_10_39, k141_2_39